. (ModelSEED/MicrobiomeNotebooks): Methane metabolism
Organism: Phocaeicola vulgatus ATCC 8482
11 reactions and 8 genes.
The model file names no subsystems; reactions are grouped by the subsystem or pathway that their identifiers have in BiGG, VMH, KEGG or MetaCyc, so a group may be only a fragment of its pathway.

- GSH + Formaldehyde <-> S-(Hydroxymethyl)glutathione in the cytosol. S-(hydroxymethyl)glutathione synthase (EC 4.4.1.22), no gene assigned.
- H+ + 3-Sulfopyruvate -> CO2 + Sulfoacetaldehyde in the cytosol. sulfopyruvate carboxy-lyase (EC 4.1.1.79), no gene assigned.
- ATP + L-Threonine + 7-mercaptoheptanoic acid -> ADP + Phosphate + H+ + 7-mercaptoheptanoylthreonine in the cytosol. 7-mercaptoheptanoylthreonine synthase, no gene assigned.
- 7-mercaptoheptanoylthreonine + ATP -> ADP + HTP in the cytosol. coenzyme b synthatse (EC 2.7.1.-), no gene assigned.
- 7,8-didemethyl-8-hydroxy-5-deazariboflavin + lactyl-(2)-diphospho-(5')-guanosine -> H+ + GMP + 10-[(2S,3S,4R)-5-{[(1S)-1-carboxylatoethyl phosphonato]oxy}-2,3,4-trihydroxypentyl]-8-hydroxy- 2,4-dioxo-2H,3H,4H,10H-pyrimido[4,5-b]quinolin-3-ide in the cytosol. (2S)-lactyl-2-diphospho-5'-guanosine:7,8-didemethyl-8-hydroxy-5-deazariboflavin lactylphosphotransferase (EC 2.7.8.28), no gene assigned.
- 10-[(2S,3S,4R)-5-{[(1S)-1-carboxylatoethyl phosphonato]oxy}-2,3,4-trihydroxypentyl]-8-hydroxy- 2,4-dioxo-2H,3H,4H,10H-pyrimido[4,5-b]quinolin-3-ide + L-Glutamate + GTP -> Coenzyme F420-1 + Phosphate + GDP + H+ in the cytosol. L-glutamate:coenzyme F420-0 ligase (GDP-forming) (EC 6.3.2.31), no gene assigned.
- L-Glutamate + GTP + Coenzyme F420-1 -> Phosphate + GDP + H+ + Coenzyme F420 in the cytosol. L-glutamate:coenzyme F420-1 ligase (GDP-forming) (EC 6.3.2.34), no gene assigned.
- Coenzyme F420 + ATP + L-Glutamate -> ADP + Phosphate + H+ + 5-O-({[(2S)-1-{[(1S)-1-carboxylato-4-{[(1S)-1-carboxylato-4-{[(1S)-1,3-dicarboxylatopropyl]amino}-4-oxobutyl]amino}-4-oxobutyl]amino}-1-oxopropan-2-yl]oxy}phosphinato)-1-deoxy-1-(8-hydroxy-2,4-dioxo-2H-pyrimido[4,5-b]quinolin-3-id-10(4H)-yl)-D-ribitol in the cytosol. L-glutamate:coenzyme gamma-F420-2 (ADP-forming) (EC 6.3.2.32), no gene assigned.
- ATP + D-fructose-6-phosphate -> ADP + H+ + D-fructose-1,6-bisphosphate in the cytosol. ATP:D-fructose-6-phosphate 1-phosphotransferase (EC 2.7.1.11), encoded by FDDJJK_05390 or FDDJJK_10010 or FDDJJK_10190 or FDDJJK_18120.
- H2O + D-fructose-1,6-bisphosphate -> Phosphate + D-fructose-6-phosphate in the cytosol. D-Fructose-1,6-bisphosphate 1-phosphohydrolase (EC 3.1.3.11), encoded by FDDJJK_14980.
- D-fructose-1,6-bisphosphate <-> Glycerone-phosphate + Glyceraldehyde3-phosphate in the cytosol. D-fructose-1,6-bisphosphate D-glyceraldehyde-3-phosphate-lyase (glycerone-phosphate-forming) (EC 4.1.2.13), encoded by FDDJJK_08675 or FDDJJK_09810 or FDDJJK_18140.